One subsystem of AUG15_reduced_model_CF_WT_P4_Bio141 (LewisLabUCSD/iCHO3K), a genome-scale metabolic model of an organism or community that the file does not name: 3 reactions and 2 genes.

- l-histidine => ammonium + urocanate c6h5n2o2 in the cytosol. histidase, encoded by Hal.
- h2o + urocanate c6h5n2o2 => 4-imidazolone-5-propanoate in the cytosol. Urocanase (EC 4.2.1.49), encoded by Uroc1.
- 3 h2o + 4-imidazolone-5-propanoate <=> H+ + ammonium + 4-oxoglutaramate + formate in the cytosol. non-enzymatic, no gene assigned.

Subsystem: HISTIDINE METABOLISM